Fatty Acid Degradation in Sinorhizobium meliloti BL225C
Subsystem of Sinorhizobium_meliloti_BL225C_SEED_model (diCenzo-GC/S_meliloti_pSymA_swapping), a genome-scale metabolic model of Sinorhizobium meliloti BL225C. It holds 5 reactions and 11 genes.
The model file names no subsystems; reactions are grouped by the subsystem or pathway that their identifiers have in BiGG, VMH, KEGG or MetaCyc, so a group may be only a fragment of its pathway.

1. (S)-3-Hydroxybutanoyl-CoA 3-epimerase, EC 5.1.2.3
   (S)-3-Hydroxybutyryl-CoA ⇌ (R)-3-Hydroxybutanoyl-CoA  (cytosol_0)
   Genes: Annotated_BL225C.CDS.7300

2. (S)-3-Hydroxybutanoyl-CoA:NAD+ oxidoreductase, EC 1.1.1.35
   (S)-3-Hydroxybutyryl-CoA + NAD ⇌ H+ + NADH + Acetoacetyl-CoA  (cytosol_0)
   Genes: (Annotated_BL225C.CDS.9206 or Annotated_BL225C.CDS.7300) and Annotated_BL225C.CDS.7300

3. Acetyl-CoA:acetyl-CoA C-acetyltransferase, EC 2.3.1.16
   2 Acetyl-CoA ⇌ CoA + Acetoacetyl-CoA  (cytosol_0)
   Genes: (Annotated_BL225C.CDS.11809 or Annotated_BL225C.CDS.7301 or Annotated_BL225C.CDS.7643) or (Annotated_BL225C.CDS.11809 or Annotated_BL225C.CDS.7301 or Annotated_BL225C.CDS.10169 or Annotated_BL225C.CDS.7643 or Annotated_BL225C.CDS.13441)

4. (S)-3-Hydroxybutanoyl-CoA hydro-lyase, EC 4.2.1.17
   (S)-3-Hydroxybutyryl-CoA ⇌ Crotonyl-CoA + H2O  (cytosol_0)
   Genes: Annotated_BL225C.CDS.9206 or Annotated_BL225C.CDS.7633 or Annotated_BL225C.CDS.10955 or Annotated_BL225C.CDS.9238

5. Butanoyl-CoA:oxygen 2-oxidoreductase, EC 1.3.99.-
   Crotonyl-CoA + FADH2 → FAD + Butyryl-CoA  (cytosol_0)
   Genes: Annotated_BL225C.CDS.12688